Beta oxidation of even-chain fatty acids (peroxisomal) in Homo sapiens
Subsystem of model_modified (SysBioChalmers/EnzymeConstrained_humanModels), a genome-scale metabolic model of Homo sapiens. It holds 49 reactions and 9 genes.

1. HMR 3053 (HMR_3053)
   12,15,18,21-tetracosatetraenoyl-CoA + 11 CoA + 11 H2O + 11 NAD+ + 7 O2 => 12 acetyl-CoA + 11 H+ + 7 H2O2 + 11 NADH  (peroxisome)

2. Acyl Coenzyme A Oxidase (HMR_3057), EC 1.3.3.6
   hexacosanoyl-CoA + O2 => (2E)-hexacosenoyl-CoA + H2O2  (peroxisome)
   Genes: ACOX3 or ACOX1
   Evidence: PMID 7876265, 17458872

3. Enoyl Coenzyme A Hydratase (HMR_3058), EC 4.2.1.17
   (2E)-hexacosenoyl-CoA + H2O => 3-hydroxyhexacosanoyl-CoA  (peroxisome)
   Genes: HADHA and EHHADH and ECI1 and ECI2
   Evidence: PMID 16385454, 8902629, 9089413

4. 3-Hydroxyacyl Coenzyme A Dehydrogenase (HMR_3059), EC 1.1.1.35, 1.1.1.211
   3-hydroxyhexacosanoyl-CoA + NAD+ => 3-oxohexacosanoyl-CoA + H+ + NADH  (peroxisome)
   Genes: ACAA1 and EHHADH and HSD17B4
   Evidence: PMID 16385454, 8902629, 9089413

5. HMR_3060, EC 2.3.1.16
   3-oxohexacosanoyl-CoA + CoA => acetyl-CoA + tetracosanoyl-CoA  (peroxisome)
   Genes: ACAA1 and MYO5B
   Evidence: PMID 1679347

6. Acyl Coenzyme A Oxidase (HMR_3062), EC 1.3.3.6
   O2 + tetracosanoyl-CoA => (2E)-tetracosenoyl-CoA + H2O2  (peroxisome)
   Genes: ACOX3 or ACOX1

7. Enoyl Coenzyme A Hydratase (HMR_3063), EC 4.2.1.17
   (2E)-tetracosenoyl-CoA + H2O => 3-hydroxytetracosanoyl-CoA  (peroxisome)
   Genes: HADHA and EHHADH and ECI1 and ECI2

8. 3-Hydroxyacyl Coenzyme A Dehydrogenase (HMR_3064), EC 1.1.1.35, 1.1.1.211
   3-hydroxytetracosanoyl-CoA + NAD+ => 3-oxotetracosanoyl-CoA + H+ + NADH  (peroxisome)
   Genes: ACAA1 and EHHADH and HSD17B4

9. Acetyl Coenzyme A C-Acyltransferase (HMR_3065), EC 2.3.1.16
   3-oxotetracosanoyl-CoA + CoA => acetyl-CoA + docosanoyl-CoA  (peroxisome)
   Genes: ACAA1 and MYO5B

10. Acyl Coenzyme A Oxidase (HMR_3066), EC 1.3.3.6
   docosanoyl-CoA + O2 => (2E)-docosenoyl-CoA + H2O2  (peroxisome)
   Genes: ACOX3 or ACOX1

11. Enoyl Coenzyme A Hydratase (HMR_3067), EC 4.2.1.17
   (2E)-docosenoyl-CoA + H2O => 3-hydroxydocosanoyl-CoA  (peroxisome)
   Genes: HADHA and EHHADH and ECI1 and ECI2

12. 3-Hydroxyacyl Coenzyme A Dehydrogenase (HMR_3068), EC 1.1.1.35, 1.1.1.211
   3-hydroxydocosanoyl-CoA + NAD+ => 3-oxodocosanoyl-CoA + H+ + NADH  (peroxisome)
   Genes: ACAA1 and EHHADH and HSD17B4

13. Acetyl Coenzyme A C-Acyltransferase (HMR_3069), EC 2.3.1.16
   3-oxodocosanoyl-CoA + CoA => acetyl-CoA + eicosanoyl-CoA  (peroxisome)
   Genes: ACAA1 and MYO5B

14. Acyl Coenzyme A Oxidase (HMR_3070), EC 1.3.3.6
   eicosanoyl-CoA + O2 => (2E)-eicosenoyl-CoA + H2O2  (peroxisome)
   Genes: ACOX3 or ACOX1

15. Enoyl Coenzyme A Hydratase (HMR_3071), EC 4.2.1.17
   (2E)-eicosenoyl-CoA + H2O => 3-hydroxyeicosanoyl-CoA  (peroxisome)
   Genes: HADHA and EHHADH and ECI1 and ECI2

16. 3-Hydroxyacyl Coenzyme A Dehydrogenase (HMR_3072), EC 1.1.1.35, 1.1.1.211
   3-hydroxyeicosanoyl-CoA + NAD+ => 3-oxoeicosanoyl-CoA + H+ + NADH  (peroxisome)
   Genes: ACAA1 and EHHADH and HSD17B4

17. Acetyl Coenzyme A C-Acyltransferase (HMR_3073), EC 2.3.1.16
   3-oxoeicosanoyl-CoA + CoA => acetyl-CoA + stearoyl-CoA  (peroxisome)
   Genes: ACAA1 and MYO5B

18. HMR_3074, EC 1.3.3.6
   O2 + stearoyl-CoA => (2E)-octadecenoyl-CoA + H2O2  (peroxisome)
   Genes: ACOX3 or ACOX1

19. Enoyl Coenzyme A Hydratase (HMR_3075), EC 4.2.1.17
   (2E)-octadecenoyl-CoA + H2O => 3-hydroxyoctadecanoyl-CoA  (peroxisome)
   Genes: HADHA and EHHADH and ECI1 and ECI2

20. 3-Hydroxyacyl Coenzyme A Dehydrogenase (HMR_3076), EC 1.1.1.35, 1.1.1.211
   3-hydroxyoctadecanoyl-CoA + NAD+ => 3-oxooctadecanoyl-CoA + H+ + NADH  (peroxisome)
   Genes: ACAA1 and EHHADH and HSD17B4

21. HMR_3077, EC 2.3.1.16
   3-oxooctadecanoyl-CoA + CoA => acetyl-CoA + palmitoyl-CoA  (peroxisome)
   Genes: ACAA1 and MYO5B

22. HMR_3078, EC 1.3.3.6
   O2 + palmitoyl-CoA => (2E)-hexadecenoyl-CoA + H2O2  (peroxisome)
   Genes: ACOX3 or ACOX1
   Evidence: PMID 17603022, 6240978, 7876265

23. HMR_3079, EC 4.2.1.17
   (2E)-hexadecenoyl-CoA + H2O => (S)-3-hydroxyhexadecanoyl-CoA  (peroxisome)
   Genes: HADHA and EHHADH and ECI1 and ECI2
   Evidence: PMID 8012501, 8188243

24. HMR_3080, EC 1.1.1.35, 1.1.1.211
   (S)-3-hydroxyhexadecanoyl-CoA + NAD+ => 3-oxopalmitoyl-CoA + H+ + NADH  (peroxisome)
   Genes: ACAA1 and EHHADH and HSD17B4
   Evidence: PMID 10231530, 10329704, 1550553, 1651711, 7150615, 8188243, 8687463, 9553139

25. HMR_3081, EC 2.3.1.16
   3-oxopalmitoyl-CoA + CoA => acetyl-CoA + myristoyl-CoA  (peroxisome)
   Genes: ACAA1 and MYO5B
   Evidence: PMID 10706581, 1121274, 1679347, 3194209, 6378901, 8241273

26. HMR_3082, EC 1.3.3.6
   myristoyl-CoA + O2 => (2E)-tetradecenoyl-CoA + H2O2  (peroxisome)
   Genes: ACOX3 or ACOX1
   Evidence: PMID 17603022, 6240978, 7876265

27. HMR_3083, EC 4.2.1.17
   (2E)-tetradecenoyl-CoA + H2O => (S)-3-hydroxytetradecanoyl-CoA  (peroxisome)
   Genes: HADHA and EHHADH and ECI1 and ECI2
   Evidence: PMID 8012501, 8188243

28. HMR_3084, EC 1.1.1.35, 1.1.1.211
   (S)-3-hydroxytetradecanoyl-CoA + NAD+ => 3-oxotetradecanoyl-CoA + H+ + NADH  (peroxisome)
   Genes: ACAA1 and EHHADH and HSD17B4
   Evidence: PMID 10231530, 10329704, 1550553, 1651711, 7150615, 8188243, 8687463, 9553139

29. HMR_3085, EC 2.3.1.16
   3-oxotetradecanoyl-CoA + CoA => acetyl-CoA + lauroyl-CoA  (peroxisome)
   Genes: ACAA1 and MYO5B
   Evidence: PMID 1121274, 1679347, 3194209, 6378901, 8241273

30. HMR_3086, EC 1.3.3.6
   lauroyl-CoA + O2 => (2E)-dodecenoyl-CoA + H2O2  (peroxisome)
   Genes: ACOX3 or ACOX1
   Evidence: PMID 17603022, 6240978, 7876265

31. HMR_3087, EC 4.2.1.17
   (2E)-dodecenoyl-CoA + H2O => (S)-3-hydroxydodecanoyl-CoA  (peroxisome)
   Genes: HADHA and EHHADH and ECI1 and ECI2
   Evidence: PMID 8012501, 8188243

32. HMR_3088, EC 1.1.1.35, 1.1.1.211
   (S)-3-hydroxydodecanoyl-CoA + NAD+ => 3-oxododecanoyl-CoA + H+ + NADH  (peroxisome)
   Genes: ACAA1 and EHHADH and HSD17B4
   Evidence: PMID 10231530, 10329704, 1550553, 1651711, 7150615, 8188243, 8687463, 9553139

33. HMR_3089, EC 2.3.1.16
   3-oxododecanoyl-CoA + CoA => acetyl-CoA + decanoyl-CoA  (peroxisome)
   Genes: ACAA1 and MYO5B
   Evidence: PMID 1121274, 1679347, 3194209, 6378901, 8241273

34. HMR_3090, EC 1.3.3.6
   decanoyl-CoA + O2 => (2E)-decenoyl-CoA + H2O2  (peroxisome)
   Genes: ACOX3 or ACOX1
   Evidence: PMID 17603022, 6240978, 7876265

35. HMR_3091, EC 4.2.1.17
   (2E)-decenoyl-CoA + H2O => (S)-hydroxydecanoyl-CoA  (peroxisome)
   Genes: HADHA and EHHADH and ECI1 and ECI2
   Evidence: PMID 8012501, 8188243

36. HMR_3092, EC 1.1.1.35, 1.1.1.211
   (S)-hydroxydecanoyl-CoA + NAD+ => 3-oxodecanoyl-CoA + H+ + NADH  (peroxisome)
   Genes: ACAA1 and EHHADH and HSD17B4
   Evidence: PMID 10231530, 10329704, 1550553, 1651711, 7150615, 8188243, 8687463, 9553139

37. HMR_3093, EC 2.3.1.16
   3-oxodecanoyl-CoA + CoA => acetyl-CoA + octanoyl-CoA  (peroxisome)
   Genes: ACAA1 and MYO5B
   Evidence: PMID 1121274, 1679347, 3194209, 6378901, 8241273

38. Acyl Coenzyme A Oxidase (HMR_3094), EC 1.3.3.6
   O2 + octanoyl-CoA => (2E)-octenoyl-CoA + H2O2  (peroxisome)
   Genes: ACOX3 or ACOX1
   Evidence: PMID 13295225, 3597357

39. Enoyl Coenzyme A Hydratase (HMR_3095), EC 4.2.1.17
   (2E)-octenoyl-CoA + H2O => (S)-hydroxyoctanoyl-CoA  (peroxisome)
   Genes: HADHA and EHHADH and ECI1 and ECI2
   Evidence: PMID 8012501, 8188243, 13295248

40. 3-Hydroxyacyl Coenzyme A Dehydrogenase (HMR_3096), EC 1.1.1.35, 1.1.1.211
   (S)-hydroxyoctanoyl-CoA + NAD+ => 3-oxooctanoyl-CoA + H+ + NADH  (peroxisome)
   Genes: ACAA1 and EHHADH and HSD17B4
   Evidence: PMID 10231530, 10329704, 1550553, 1651711, 7150615, 8188243, 8687463, 9553139

41. Acetyl Coenzyme A C-Acyltransferase (HMR_3097), EC 2.3.1.16
   3-oxooctanoyl-CoA + CoA => acetyl-CoA + hexanoyl-CoA  (peroxisome)
   Genes: ACAA1 and MYO5B
   Evidence: PMID 1121274, 1679347, 3194209, 6378901, 8241273, 1550553

42. Acyl Coenzyme A Oxidase (HMR_3098), EC 1.3.3.6
   hexanoyl-CoA + O2 => (2E)-hexenoyl-CoA + H2O2  (peroxisome)
   Genes: ACOX3 or ACOX1
   Evidence: PMID 13295225, 3597357

43. Enoyl Coenzyme A Hydratase (HMR_3099), EC 4.2.1.17
   (2E)-hexenoyl-CoA + H2O => (S)-hydroxyhexanoyl-CoA  (peroxisome)
   Genes: HADHA and EHHADH and ECI1 and ECI2
   Evidence: PMID 8012501, 8188243

44. 3-Hydroxyacyl Coenzyme A Dehydrogenase (HMR_3100), EC 1.1.1.35, 1.1.1.211
   (S)-hydroxyhexanoyl-CoA + NAD+ => 3-oxohexanoyl-CoA + H+ + NADH  (peroxisome)
   Genes: ACAA1 and EHHADH and HSD17B4
   Evidence: PMID 10231530, 10329704, 1550553, 1651711, 7150615, 8188243, 8687463, 9553139

45. Acetyl Coenzyme A C-Acyltransferase (HMR_3101), EC 2.3.1.16
   3-oxohexanoyl-CoA + CoA => acetyl-CoA + butyryl-CoA  (peroxisome)
   Genes: ACAA1 and MYO5B
   Evidence: PMID 10806397, 1121274, 1679347, 1735445, 1979337, 2048733, 3194209, 6378901, 8241273, 1550553

46. Acyl Coenzyme A Oxidase (HMR_3102), EC 1.3.3.6
   butyryl-CoA + O2 => crotonyl-CoA + H2O2  (peroxisome)
   Genes: ACOX3 or ACOX1
   Evidence: PMID 13295225, 3597357

47. HMR_3103, EC 4.2.1.17
   crotonyl-CoA + H2O => (S)-3-hydroxybutyryl-CoA  (peroxisome)
   Genes: HADHA and EHHADH and ECI1 and ECI2
   Evidence: PMID 1735445, 8012501, 8188243, 13295248

48. HMR_3104, EC 1.1.1.35, 1.1.1.211
   (S)-3-hydroxybutyryl-CoA + NAD+ => acetoacetyl-CoA + H+ + NADH  (peroxisome)
   Genes: ACAA1 and EHHADH and HSD17B4
   Evidence: PMID 10231530, 10329704, 1651711, 1735445, 6773478, 7150615, 8188243, 8687463, 9553139

49. HMR 3055 (HMR_3055)
   (9Z,12Z,15Z,18Z)-tetracosatetraenoyl-CoA + 11 CoA + 11 H2O + 11 NAD+ + 11 O2 => 12 acetyl-CoA + 3 H+ + 11 H2O2 + 11 NADH  (peroxisome)